De Novo Triacylglycerol Biosynthesis TG(20:1(11Z)/18:4(6Z,9Z,12Z,15Z)/22:5(7Z,10Z,13Z,16Z,19Z)) (PW173517)

Organism: Rattus norvegicus
Category: Metabolic
Propagated by homology from PW023803

Reactions among these elements
1. Dihydroxyacetone phosphate + NADH => Glycerol 3-phosphate + NAD; catalyst: Glycerol-3-phosphate dehydrogenase [NAD(+)], cytoplasmic
2. Gondoyl-CoA + Glycerol 3-phosphate => Coenzyme A + LysoPA(20:1(11Z)/0:0); catalyst: Glycerol-3-phosphate acyltransferase (Gpat2)
3. LysoPA(20:1(11Z)/0:0) + Stearidonoyl-CoA => Coenzyme A + PA(20:1(11Z)/18:4(6Z,9Z,12Z,15Z)); catalyst: 1-Acyl-sn-glycerol-3-phosphate acyltransferase
4. PA(20:1(11Z)/18:4(6Z,9Z,12Z,15Z)) + Water => DG(20:1(11Z)/18:4(6Z,9Z,12Z,15Z)/0:0) + Phosphate; catalyst: Phosphatidate phosphatase
5. DG(20:1(11Z)/18:4(6Z,9Z,12Z,15Z)/0:0) + Clupanodonoyl-CoA => TG(20:1(11Z)/18:4(6Z,9Z,12Z,15Z)/22:5(7Z,10Z,13Z,16Z,19Z)) + Coenzyme A; catalyst: Diacylglycerol O-acyltransferase

Proteins
Glycerol-3-phosphate dehydrogenase [NAD(+)], cytoplasmic (Gpd1, Q5I0F4)

Metabolites
Clupanodonoyl-CoA; Coenzyme A; DG(20:1(11Z)/18:4(6Z,9Z,12Z,15Z)/0:0); Dihydroxyacetone phosphate; Glycerol 3-phosphate; Gondoyl-CoA; Hydrogen Ion; LysoPA(20:1(11Z)/0:0); NAD; NADH; PA(20:1(11Z)/18:4(6Z,9Z,12Z,15Z)); Phosphate; Stearidonoyl-CoA; TG(20:1(11Z)/18:4(6Z,9Z,12Z,15Z)/22:5(7Z,10Z,13Z,16Z,19Z)); Water

Summary
A triglyceride (TG, triacylglycerol, TAG, or triacylglyceride) is an ester derived from glycerol and three fatty acids. Triglycerides are the main constituents of body fat in humans and other animals, as well as vegetable fat. They are also present in the blood to enable the bidirectional transference of adipose fat and blood glucose from the liver, and are a major component of human skin oils. (Wikipedia) De novo biosynthesis of triglycerides is also known as the phosphatidic acid pathway, and it is mainly associated with the liver and adipose tissue. All membrane-localized enzymes are coloured dark green in the image. First, dihydroxyacetone phosphate (or glycerone phosphate) from glycolysis is used by the cytosolic enzyme glycerol-3-phosphate dehydrogenase [NAD(+)] to synthesize sn-glycerol 3-phosphate. Second, the mitochondrial outer membrane enzyme glycerol-3-phosphate acyltransferase esterifies an acyl-group to the sn-1 position of sn-glycerol 3-phosphate to form 1-acyl-sn-glycerol 3-phosphate (lysophosphatidic acid or LPA). The next three steps are localized to the endoplasmic reticulum membrane. The enzyme 1-acyl-sn-glycerol-3-phosphate acyltransferase converts LPA into phosphatidic acid (1,2-diacyl-sn-glycerol 3-phosphate) by esterifying an acyl-group to the sn-2 position of the glycerol backbone. Next, magnesium-dependent phosphatidate phosphatase catalyzes the conversion of phosphatidic acid into diacylglycerol. Last, the enzyme diacylglycerol O-acyltransferase synthesizes triacylglycerol from diacylglycerol and a fatty acyl-CoA.